A KEGG organism pathway
Organism: Mannheimia varigena USDA-ARS-USMARC-1388 (Prokaryotes > Bacteria > other Gammaproteobacteria > Mannheimia)
The steps and any description are KEGG's general ones. This genome's genes are matched to them by orthology.
Only part of this genome's gene assignments is listed here.

Reaction sequence 1 (genes listed for only part of it)
1) D-Glyceraldehyde 3-phosphate + Pyruvate <=> 1-Deoxy-D-xylulose 5-phosphate. Pyruvate + D-Glyceraldehyde 3-phosphate <=> 1-Deoxy-D-xylulose 5-phosphate + CO2 (R05636, EC 2.2.1.7). Catalysed by 1-deoxy-D-xylulose-5-phosphate synthase: X875_4790.
2) 1-Deoxy-D-xylulose 5-phosphate => 2-C-Methyl-D-erythritol 4-phosphate. 2-C-Methyl-D-erythritol 4-phosphate + NADP+ <=> 1-Deoxy-D-xylulose 5-phosphate + NADPH + H+ (R05688, EC 1.1.1.267). Catalysed by 1-deoxy-D-xylulose-5-phosphate reductoisomerase: X875_7300.
3) 2-C-Methyl-D-erythritol 4-phosphate => 4-(Cytidine 5'-diphospho)-2-C-methyl-D-erythritol. Reaction R05633.
4) 4-(Cytidine 5'-diphospho)-2-C-methyl-D-erythritol => 2-Phospho-4-(cytidine 5'-diphospho)-2-C-methyl-D-erythritol. Reaction R05634.
5) 2-Phospho-4-(cytidine 5'-diphospho)-2-C-methyl-D-erythritol => 2-C-Methyl-D-erythritol 2,4-cyclodiphosphate. Reaction R05637.
6) 2-C-Methyl-D-erythritol 2,4-cyclodiphosphate => 1-Hydroxy-2-methyl-2-butenyl 4-diphosphate. 2-C-Methyl-D-erythritol 2,4-cyclodiphosphate + 2 Reduced ferredoxin <=> 1-Hydroxy-2-methyl-2-butenyl 4-diphosphate + H2O + 2 Oxidized ferredoxin (R08689, EC 1.17.7.1). Catalysed by (E)-4-hydroxy-3-methylbut-2-enyl-diphosphate synthase: X875_4280. Alternatively: 1-Hydroxy-2-methyl-2-butenyl 4-diphosphate + H2O + Oxidized flavodoxin <=> 2-C-Methyl-D-erythritol 2,4-cyclodiphosphate + Reduced flavodoxin (R10859, EC 1.17.7.3). Catalysed by (E)-4-hydroxy-3-methylbut-2-enyl-diphosphate synthase: X875_4280.
7) 1-Hydroxy-2-methyl-2-butenyl 4-diphosphate => Isopentenyl diphosphate. 1-Hydroxy-2-methyl-2-butenyl 4-diphosphate + 2 Reduced ferredoxin + 2 H+ <=> Isopentenyl diphosphate + 2 Oxidized ferredoxin + H2O (R05884, EC 1.17.7.4). Catalysed by 4-hydroxy-3-methylbut-2-en-1-yl diphosphate reductase: X875_1220.
8) Isopentenyl diphosphate <=> Dimethylallyl diphosphate. Reaction R01123.

Reaction sequence 2 (genes listed for only part of it)
1) Dimethylallyl diphosphate + Isopentenyl diphosphate => Geranyl diphosphate. Dimethylallyl diphosphate + Isopentenyl diphosphate <=> Diphosphate + Geranyl diphosphate (R01658, EC 2.5.1.1). Catalysed by farnesyl diphosphate synthase: X875_7750.
2) Geranyl diphosphate + Isopentenyl diphosphate => trans,trans-Farnesyl diphosphate. Geranyl diphosphate + Isopentenyl diphosphate <=> Diphosphate + trans,trans-Farnesyl diphosphate (R02003, EC 2.5.1.10). Catalysed by farnesyl diphosphate synthase: X875_7750.
3) trans,trans-Farnesyl diphosphate + Isopentenyl diphosphate => Geranylgeranyl diphosphate. Reaction R02061.

Further reactions
- Acetyl-CoA <=> Acetoacetyl-CoA. 2 Acetyl-CoA <=> CoA + Acetoacetyl-CoA (R00238, EC 2.3.1.9). Catalysed by acetyl-CoA C-acetyltransferase: X875_13740.
- 1-Hydroxy-2-methyl-2-butenyl 4-diphosphate => Dimethylallyl diphosphate. Dimethylallyl diphosphate + 2 Oxidized ferredoxin + H2O <=> 1-Hydroxy-2-methyl-2-butenyl 4-diphosphate + 2 Reduced ferredoxin + 2 H+ (R08210, EC 1.17.7.4). Catalysed by 4-hydroxy-3-methylbut-2-en-1-yl diphosphate reductase: X875_1220.
- trans,trans-Farnesyl diphosphate => all-trans-Octaprenyl diphosphate. trans,trans-Farnesyl diphosphate + 5 Isopentenyl diphosphate <=> all-trans-Octaprenyl diphosphate + 5 Diphosphate (R09248, EC 2.5.1.90). Catalysed by octaprenyl-diphosphate synthase: X875_2250.

This pathway is Terpenoid backbone biosynthesis - Mannheimia varigena USDA-ARS-USMARC-1388.
KEGG pathway mve00900
Class: Metabolism > Metabolism of terpenoids and polyketides
